One subsystem of Path2Models BMID000000142077, a genome-scale metabolic model of Clostridium saccharoperbutylacetonicum N1-4(HMT): 31 reactions and 58 genes.
The model assigns no subsystems; reactions are grouped by the KEGG pathway of their KEGG reaction, so a group may be only a fragment of its pathway. Arrows are two-way because the pipeline did not curate directions.

reaction | equation | compartment | EC | gene rule | PMID
Acetyl-CoA:acetyl-CoA C-acetyltransferase | CoA + acetoacetyl-CoA(4-) <-> 2 acetyl-CoA(4-) | intracellular | 2.3.1.16, 2.3.1.9 | Cspa_c06180 or Cspa_c17310 or Cspa_c20520 or Cspa_c50320 | -
acetyl-CoA:3-methyl-2-oxobutanoate C-acetyltransferase (thioester-hydrolysing, carboxymethyl-forming) | H2O + acetyl-CoA(4-) + 3-methyl-2-oxobutanoate <-> H(+) + CoA + (2S)-2-isopropylmalate(2-) | intracellular | 2.3.3.13, 4.1.3.12 | Cspa_c02750 or Cspa_c33760 | -
acetyl-CoA:2-oxoglutarate C-acetyltransferase (thioester-hydrolysing, carboxymethyl forming) | H2O + 2-oxoglutarate + acetyl-CoA(4-) <-> H(+) + (2R)-homocitrate + CoA | intracellular | 2.3.3.14, 4.1.3.21 | Cspa_c00800 or Cspa_c30980 or Cspa_c30990 | -
acetaldehyde:NAD+ oxidoreductase (CoA-acetylating) | H(+) + NADH(2-) + acetyl-CoA(4-) <-> CoA + acetaldehyde + NAD(+) | intracellular | 1.2.1.10 | Cspa_c37180 | -
(S)-Lactate:NAD+ oxidoreductase | H(+) + NADH(2-) + pyruvate <-> (S)-lactate + NAD(+) | intracellular | 1.1.1.27 | Cspa_c10970 or Cspa_c55730 | -
(S)-Lactate:ferricytochrome-c 2-oxidoreductase | 2 H(+) + pyruvate + 2 ferrocytochrome c <-> (S)-lactate + 2 ferricytochrome c | intracellular | 1.1.2.3 | Cspa_c10970 or Cspa_c55730 | -
(S)-Lactate:oxaloacetate oxidoreductase | pyruvate + (S)-malate <-> (S)-lactate + oxaloacetate | intracellular | 1.1.99.7 | Cspa_c10970 or Cspa_c55730 | -
ATP:oxaloacetate carboxy-lyase (transphosphorylating;phosphoenolpyruvate-forming) | CO(2) + ADP + phosphoenolpyruvate <-> ATP + oxaloacetate | intracellular | 4.1.1.49 | Cspa_c37340 or Cspa_c44250 | -
Pyruvate:carbon-dioxide ligase (ADP-forming) | pyruvate + ATP + bicarbonate <-> H(+) + oxaloacetate + ADP + phosphate | intracellular | 6.4.1.1 | Cspa_c56330 | -
phosphate:oxaloacetate carboxy-lyase (adding phosphate;phosphoenolpyruvate-forming) | H(+) + oxaloacetate + phosphate <-> CO(2) + H2O + phosphoenolpyruvate | intracellular | 4.1.1.31 | Cspa_c37340 or Cspa_c44250 | -
(S)-malate:NAD+ oxidoreductase (decarboxylating) | NAD(+) + (S)-malate <-> NADH(2-) + CO(2) + pyruvate | intracellular | 1.1.1.38, 1.1.1.39, 1.1.1.40, 4.1.1.3 | Cspa_c36040 or Cspa_c44220 or Cspa_c50420 or Cspa_c58130 | -
pyruvate:thiamin diphosphate acetaldehydetransferase (decarboxylating) | H(+) + H(+) + pyruvate + Thiamine diphosphate <-> CO(2) + 2-Hydroxyethyl-ThPP | intracellular | 1.2.4.1, 2.2.1.6, 4.1.1.1 | Cspa_c02740 or Cspa_c02800 or Cspa_c16170 or Cspa_c32030 or Cspa_c32040 or Cspa_c37470 or Cspa_c54110 | -
pyruvate:ferredoxin 2-oxidoreductase (CoA-acetylating) | H(+) + CO(2) + reduced ferredoxin + acetyl-CoA(4-) <-> CoA + oxidized ferredoxin + pyruvate | intracellular | 1.2.7.-, 1.2.7.1 | Cspa_c33280 or Cspa_c45990 or Cspa_c25010 or Cspa_c47390 | -
ATP:pyruvate 2-O-phosphotransferase | pyruvate + ATP <-> H(+) + ADP + phosphoenolpyruvate | intracellular | 2.7.1.40 | Cspa_c43970 or Cspa_c52440 or Cspa_c55050 or Cspa_c44880 or Cspa_c20950 | -
ATP:pyruvate,phosphate phosphotransferase | pyruvate + ATP + phosphate <-> H(+) + diphosphate(3-) + AMP + phosphoenolpyruvate | intracellular | 2.7.9.1 | Cspa_c09370 | -
ATP:pyruvate,water phosphotransferase | H2O + pyruvate + ATP <-> 2 H(+) + AMP + phosphoenolpyruvate + phosphate | intracellular | 2.7.9.2 | Cspa_c20950 or Cspa_c43970 or Cspa_c52440 or Cspa_c55050 | -
NTP:pyruvate O2-phosphotransferase | pyruvate + ribonucleoside triphosphate <-> ribonucleoside diphosphate + phosphoenolpyruvate | intracellular | 2.7.1.40 | Cspa_c43970 or Cspa_c52440 or Cspa_c55050 or Cspa_c20950 | -
GTP:oxaloacetate carboxy-lyase (adding GTP;phosphoenolpyruvate-forming) | H(+) + oxaloacetate + GTP <-> CO(2) + GDP(2-) + phosphoenolpyruvate | intracellular | 4.1.1.32 | Cspa_c37340 or Cspa_c44250 | -
ITP:oxaloacetate carboxy-lyase (adding ITP; phosphoenolpyruvate-forming) | H(+) + CO(2) + phosphoenolpyruvate + IDP <-> ITP(3-) + oxaloacetate | intracellular | 4.1.1.32, 4.1.1.49 | Cspa_c37340 or Cspa_c44250 | -
oxaloacetate carboxy-lyase (pyruvate-forming) | H(+) + oxaloacetate <-> CO(2) + pyruvate | intracellular | 1.1.1.38, 1.1.1.40, 4.1.1.-, 4.1.1.3 | Cspa_c56330 | -
Acetyl-CoA:formate C-acetyltransferase | CoA + pyruvate <-> acetyl-CoA(4-) + formate | intracellular | 1.97.1.4, 2.3.1.54 | Cspa_c25010 or Cspa_c47390 | -
acetyl-CoA:phosphate acetyltransferase | CoA + acetyl phosphate(2-) <-> acetyl-CoA(4-) + phosphate | intracellular | 2.3.1.8 | Cspa_c13010 | -
Acetyl-CoA:propanoate CoA-transferase | acetate + propionyl-CoA(4-) <-> acetyl-CoA(4-) + propionate | intracellular | 2.8.3.1 | Cspa_c20850 | -
Acetyl-CoA:carbon-dioxide ligase (ADP-forming) | H(+) + malonyl-CoA(5-) + ADP + phosphate <-> acetyl-CoA(4-) + ATP + bicarbonate | intracellular | 6.4.1.2 | Cspa_c11670 or Cspa_c11690 or Cspa_c11700 or Cspa_c11710 or Cspa_c29300 or Cspa_c29310 or Cspa_c29320 or Cspa_c29330 | -
diphosphate:acetate phosphotransferase | acetyl phosphate(2-) + phosphate <-> diphosphate(3-) + acetate | intracellular | 2.7.2.12 | Cspa_c13020 or Cspa_c30040 | -
ATP:acetate phosphotransferase | acetyl phosphate(2-) + ADP <-> acetate + ATP | intracellular | 2.7.2.1, 2.7.2.15 | Cspa_c13020 or Cspa_c30040 | -
Acetyl phosphate phosphohydrolase | H2O + acetyl phosphate(2-) <-> H(+) + acetate + phosphate | intracellular | 3.6.1.7 | Cspa_c44890 | -
enzyme N6-(dihydrolipoyl)lysine:NAD+ oxidoreductase | H(+) + NADH(2-) + Enzyme N6-(lipoyl)lysine <-> dihydrolipoylprotein + NAD(+) | intracellular | 1.8.1.4 | Cspa_c35070 or Cspa_c35080 | -
(R)-S-Lactoylglutathione methylglyoxal-lyase (isomerizing) | methylglyoxal + glutathione <-> (R)-S-lactoylglutathionate(1-) | intracellular | 4.4.1.5 | Cspa_c17920 or Cspa_c33180 | -
Succinate:ubiquinone oxidoreductase | succinate(2-) + Ubiquinone <-> Ubiquinol + fumarate(2-) | intracellular | 1.3.5.1 | Cspa_c38540 or Cspa_c47480 or Cspa_c49690 | -
(S)-malate hydro-lyase (fumarate-forming) | H2O + fumarate(2-) <-> (S)-malate | intracellular | 4.2.1.2 | Cspa_c02260 or Cspa_c02270 | -

Subsystem: Pyruvate metabolism